# Cardiolipin Biosynthesis CL(14:0/i-14:0/i-14:0/25:0) (SMP0203167, PW204860)

Organism: Homo sapiens
Category: Metabolite Pathway / Metabolic

## Reactions among these elements
1. Dihydroxyacetone phosphate + NADH => Glycerol 3-phosphate + NAD; enzyme: Glycerol-3-phosphate dehydrogenase [NAD(+)], cytoplasmic (GPD1)
2. Tetradecanoyl-CoA  + Glycerol 3-phosphate => Coenzyme A + LysoPA(14:0/0:0); enzyme: Glycerol-3-phosphate acyltransferase (GPAM), glycerol-3-phosphate acyltransferase

## Proteins
Glycerol-3-phosphate dehydrogenase [NAD(+)], cytoplasmic (GPD1, P21695); 1-Acyl-sn-glycerol-3-phosphate acyltransferase epsilon (AGPAT5, Q9NUQ2); Phosphatidate cytidylyltransferase 2 (CDS2, O95674); CDP-diacylglycerol--glycerol-3-phosphate 3-phosphatidyltransferase, mitochondrial (PGS1, Q32NB8); Phosphatidylglycerophosphatase and protein-tyrosine phosphatase 1 (PTPMT1, Q8WUK0); Cardiolipin synthase (CRLS1, Q9UJA2); Glycerol-3-phosphate acyltransferase

## Genes in the diagram
GPAM

## Metabolites
Coenzyme A; Cytidine monophosphate; Cytidine triphosphate; Dihydroxyacetone phosphate; Glycerol 3-phosphate; Hydrogen Ion; Isotetradecanoyl-CoA; LysoPA(14:0/0:0); NAD; NADH; PG(16:0/16:0); Phosphate; Pyrophosphate; Tetradecanoyl-CoA ; Water

## Description
Cardiolipin (CL) is an important component of the inner mitochondrial membrane where it constitutes about 20% of the total lipid composition. It is essential for the optimal function of numerous enzymes that are involved in mitochondrial energy metabolism (Wikipedia). Cardiolipin biosynthesis occurs mainly in the mitochondria, but there also exists an alternative synthesis route for CDP-diacylglycerol that takes place in the endoplasmic reticulum. This second route may supplement this pathway. All membrane-localized enzymes are coloured dark green in the image. First, dihydroxyacetone phosphate (or glycerone phosphate) from glycolysis is used by the cytosolic enzyme glycerol-3-phosphate dehydrogenase [NAD(+)] to synthesize sn-glycerol 3-phosphate. Second, the mitochondrial outer membrane enzyme glycerol-3-phosphate acyltransferase esterifies an acyl-group to the sn-1 position of sn-glycerol 3-phosphate to form 1-acyl-sn-glycerol 3-phosphate (lysophosphatidic acid or LPA). Third, the enzyme 1-acyl-sn-glycerol-3-phosphate acyltransferase converts LPA into phosphatidic acid (PA or 1,2-diacyl-sn-glycerol 3-phosphate) by esterifying an acyl-group to the sn-2 position of the glycerol backbone. PA is then transferred to the inner mitochondrial membrane to continue cardiolipin synthesis. Fourth, magnesium-dependent phosphatidate cytidylyltransferase catalyzes the conversion of PA into CDP-diacylglycerol. Fifth, CDP-diacylglycerol--glycerol-3-phosphate 3-phosphatidyltransferase synthesizes phosphatidylglycerophosphate (PGP). Sixth, phosphatidylglycerophosphatase and protein-tyrosine phosphatase dephosphorylates PGP to form phosphatidylglycerol (PG). Last, cardiolipin synthase catalyzes the synthesis of cardiolipin by transferring a phosphatidyl group from a second CDP-diacylglycerol to PG. It requires a divalent metal cation cofactor.

## References
PMID 16678169, PMID 21173190, PMID 22409430, PMID 18238778, PMID 16460752, PMID 24549054, PMID 7772607, PMID 14702039, PMID 17974005